Caprolactam degradation in Salmonella typhimurium (strain D23580)
Subsystem of Path2Models BMID000000140886, a genome-scale metabolic model of Salmonella typhimurium (strain D23580). It holds 2 reactions and 2 genes.
The model assigns no subsystems; reactions are grouped by the KEGG pathway of their KEGG reaction, so a group may be only a fragment of its pathway. Arrows are two-way because the pipeline did not curate directions.

1. (S)-3-hydroxyacyl-CoA:NAD+ oxidoreductase, EC 1.1.1.157, 1.1.1.35
   H(+) + NADH(2-) + 3-oxoadipyl-CoA(5-) ⇌ 3-hydroxyadipyl-CoA + NAD(+)  (intracellular)
   Genes: STMMW_24101 or STMMW_39531
   KEGG R06941

2. (3S)-3-hydroxyacyl-CoA hydro-lyase, EC 4.2.1.17
   H2O + 2,3-didehydroadipoyl-CoA ⇌ 3-hydroxyadipyl-CoA  (intracellular)
   Genes: STMMW_24101 or STMMW_39531
   KEGG R06942